# Degradation of flavonoids - Burkholderia vietnamiensis LMG 10929
KEGG pathway bve00946
Organism: Burkholderia vietnamiensis LMG 10929 (Prokaryotes > Bacteria > Betaproteobacteria > Burkholderia)
Derived from the reference map by orthology, which does not show that the pathway is active here.
Class: Metabolism > Biosynthesis of other secondary metabolites

Reactions
* Naringenin <=> 5,7,8-Trihydroxy-2-(4-hydroxyphenyl)-2,3-dihydro-4H-chromen-4-one (R13074). Catalysed by naringenin degradation protein FdeD: AK36_2215; naringenin degradation protein FdeE: AK36_2214.
* 5,7,8-Trihydroxy-2-(4-hydroxyphenyl)-2,3-dihydro-4H-chromen-4-one <=> (2E,4E)-2,4-Dihydroxy-4-[6-(4-hydroxyphenyl)-2,4-dioxodihydro-2H-pyran-3(4H)-ylidene]but-2-enoate (R13075). Catalysed by naringenin degradation protein FdeH: AK36_2211.
* (2E,4E)-2,4-Dihydroxy-4-[6-(4-hydroxyphenyl)-2,4-dioxodihydro-2H-pyran-3(4H)-ylidene]but-2-enoate => Oxaloacetate + 5-(4-Hydroxyphenyl)-3-oxovalero-delta-lactone. (2E,4E)-2,4-Dihydroxy-4-[6-(4-hydroxyphenyl)-2,4-dioxodihydro-2H-pyran-3(4H)-ylidene]but-2-enoate + H2O <=> 5-(4-Hydroxyphenyl)-3-oxovalero-delta-lactone + Oxaloacetate (R13076). Catalysed by naringenin degradation protein FdeJ: AK36_2209.
* 5-(4-Hydroxyphenyl)-3-oxovalero-delta-lactone => 5-Hydroxy-5-(4-hydroxyphenyl)-3-oxopentanoate. 5-(4-Hydroxyphenyl)-3-oxovalero-delta-lactone + H2O <=> 5-Hydroxy-5-(4-hydroxyphenyl)-3-oxopentanoate (R13077). Catalysed by naringenin degradation protein FdeB: AK36_2217.
* 5-Hydroxy-5-(4-hydroxyphenyl)-3-oxopentanoate => 4-Hydroxy-4-(4-hydroxyphenyl)-butan-2-one. 5-Hydroxy-5-(4-hydroxyphenyl)-3-oxopentanoate <=> 4-Hydroxy-4-(4-hydroxyphenyl)-butan-2-one + CO2 (R13078). Catalysed by naringenin degradation protein FdeI: AK36_2210.
* 4-Hydroxy-4-(4-hydroxyphenyl)-butan-2-one => 4-Hydroxycinnamoylmethane. 4-Hydroxy-4-(4-hydroxyphenyl)-butan-2-one <=> 4-Hydroxycinnamoylmethane + H2O (R13079). Catalysed by naringenin degradation protein FdeI: AK36_2210.
* Daidzin => Daidzein. Daidzin + H2O <=> Daidzein + beta-D-Glucose (R13051, EC 3.2.1.21). Catalysed by beta-glucosidase: AK36_4153.
* Genistin => Genistein. Genistin + H2O <=> Genistein + beta-D-Glucose (R13052, EC 3.2.1.21). Catalysed by beta-glucosidase: AK36_4153.
* Isoquercitrin => Quercetin. Isoquercitrin + H2O <=> Quercetin + beta-D-Glucose (R13065, EC 3.2.1.21). Catalysed by beta-glucosidase: AK36_4153.
* Naringenin 7-O-beta-D-glucoside => Naringenin. Naringenin 7-O-beta-D-glucoside + H2O <=> Naringenin + beta-D-Glucose (R13081, EC 3.2.1.21). Catalysed by beta-glucosidase: AK36_4153.
